A KEGG organism pathway
Organism: Leptotrichia sp. oral taxon 847 (Prokaryotes > Bacteria > Fusobacteriota > Leptotrichia)
Derived from the reference map by orthology, which does not show that the pathway is active here.
Only part of this genome's gene assignments is listed here.

[Reactions]
* trans-3-Chloro-2-propene-1-ol => trans-3-Chloroallyl aldehyde. trans-3-Chloro-2-propene-1-ol + NAD+ <=> trans-3-Chloroallyl aldehyde + NADH + H+ (R05233, EC 1.1.1.1). Catalysed by acetaldehyde dehydrogenase / alcohol dehydrogenase: AXF11_05630.
* cis-3-Chloro-2-propene-1-ol => cis-3-Chloroallyl aldehyde. cis-3-Chloro-2-propene-1-ol + NAD+ <=> cis-3-Chloroallyl aldehyde + NADH + H+ (R05234, EC 1.1.1.1). Catalysed by acetaldehyde dehydrogenase / alcohol dehydrogenase: AXF11_05630.

The pathway described above: Chloroalkane and chloroalkene degradation - Leptotrichia sp. oral taxon 847
KEGG pathway lot00625
Class: Metabolism > Xenobiotics biodegradation and metabolism
